One subsystem of EMBL GEMs Corynebacterium aurimucosum 1237 CAUR, a genome-scale metabolic model of Corynebacterium aurimucosum 1237 CAUR: 10 reactions and 9 genes.
The model file names no subsystems; reactions are grouped by the subsystem or pathway that their identifiers have in BiGG, VMH, KEGG or MetaCyc, so a group may be only a fragment of its pathway.

- L-Alanine + Glyoxylate <=> Glycine + Pyruvate in the cytosol. Alanine glyoxylate aminotransferase  irreversible (EC 2.6.1.44), no gene assigned.
- L-Serine + 5,6,7,8-Tetrahydrofolate <=> Glycine + H2O + 5,10-Methylenetetrahydrofolate in the cytosol. Glycine hydroxymethyltransferase, reversible (EC 2.1.2.1), encoded by WP_049361497.1.
- NADP+ + D-Serine <=> 2-Aminomalonate semialdehyde + H+ + NADPH in the cytosol. D-serine dehydrogenase, encoded by WP_049361005.1.
- NADP+ + L-Serine <=> 2-Aminomalonate semialdehyde + H+ + NADPH in the cytosol. L-serine dehydrogenase (EC 1.1.1.276), encoded by WP_049361005.1.
- ATP + (R)-Glycerate => D-Glycerate 2-phosphate + ADP + H+ in the cytosol. Glycerate kinase (EC 2.7.1.31), encoded by WP_049361124.1.
- 3-Phospho-D-glycerate + NAD+ => 3-Phosphohydroxypyruvate + H+ + NADH in the cytosol. Phosphoglycerate dehydrogenase (EC 1.1.1.95), encoded by WP_049360953.1.
- 3-Phosphohydroxypyruvate + L-Glutamate => 2-Oxoglutarate + O-Phospho-L-serine in the cytosol. Phosphoserine transaminase (EC 2.6.1.52), encoded by WP_049360625.1.
- H2O + O-Phospho-L-serine => Phosphate + L-Serine in the cytosol. Phosphoserine phosphatase (L-serine) (EC 3.1.3.3), encoded by WP_049358884.1 or WP_049360814.1.
- L-Serine => Ammonium + Pyruvate in the cytosol. L-serine deaminase (EC 4.3.1.19), encoded by WP_049360702.1 or WP_049361231.1.
- D-Serine => Ammonium + Pyruvate in the cytosol. D-serine deaminase (EC 4.3.1.18), encoded by WP_049360702.1.

Subsystem: Glycine and Serine Metabolism